One subsystem of KBase model GCF_000012325.1, a genome-scale metabolic model of Colwellia psychrerythraea 34H: 5 reactions and 25 genes.
The model file names no subsystems; reactions are grouped by the subsystem or pathway that their identifiers have in BiGG, VMH, KEGG or MetaCyc, so a group may be only a fragment of its pathway.

1. 3-Oxopropanoate:NAD+ oxidoreductase (decarboxylating, CoA-acetylating), EC 1.2.1.18, 1.2.1.27
   NAD + CoA + 3-Oxopropanoate <=> NADH + CO2 + Acetyl-CoA  (cytosol)
   Genes: CPS_RS15270 and CPS_RS06350 and CPS_RS18170 and CPS_RS03385 and CPS_RS00445
   KEGG R00705

2. L-Alanine:3-oxopropanoate aminotransferase, EC 2.6.1.18
   L-Alanine + 3-Oxopropanoate <=> Pyruvate + beta-Alanine  (cytosol)
   Genes: CPS_RS00450 and CPS_RS18165
   KEGG R00907

3. 3-aminopropanal:NAD+ oxidoreductase, EC 1.2.1.-, 1.2.1.19, 1.2.1.3
   NADH + 2 H+ + beta-Alanine <=> H2O + NAD + 3-Aminopropanal  (cytosol)
   Genes: CPS_RS08355 and CPS_RS05870 and CPS_RS04390 and CPS_RS00435 and CPS_RS09120 and CPS_RS01735 and CPS_RS15295 and CPS_RS20985
   KEGG R00904

4. (R)-Pantoate:beta-alanine ligase (AMP-forming), EC 6.3.2.1
   ATP + beta-Alanine + Pantoate => PPi + AMP + 2 H+ + PAN  (cytosol)
   Genes: CPS_RS19300
   KEGG R02473

5. 3-Hydroxypropionyl-CoA hydro-lyase, EC 4.2.1.116, 4.2.1.17
   3-Hydroxypropanoyl-CoA <=> H2O + Acrylyl-CoA  (cytosol)
   Genes: CPS_RS14945 and CPS_RS06340 and CPS_RS11260 and CPS_RS07140 and CPS_RS01765 and CPS_RS21380 and CPS_RS14125 and CPS_RS02530 and CPS_RS08620
   KEGG R03045

Genes: CPS_RS15270, CPS_RS06350, CPS_RS18170, CPS_RS03385, CPS_RS00445, CPS_RS00450, CPS_RS18165, CPS_RS14945, CPS_RS06340, CPS_RS11260, CPS_RS07140, CPS_RS01765, CPS_RS21380, CPS_RS14125, CPS_RS02530, CPS_RS08620, CPS_RS08355, CPS_RS05870, CPS_RS04390, CPS_RS00435, CPS_RS09120, CPS_RS01735, CPS_RS15295, CPS_RS20985, CPS_RS19300

Subsystem: beta-Alanine metabolism